Cardiolipin Biosynthesis CL(16:1(9Z)/20:4(5Z,8Z,11Z,14Z)/18:2(9Z,11Z)/18:2(9Z,11Z)) (SMP0211042)

Organism: Homo sapiens
Category: Metabolite Pathway / Metabolic

Summary
Cardiolipin (CL) is an important component of the inner mitochondrial membrane where it constitutes about 20% of the total lipid composition. It is essential for the optimal function of numerous enzymes that are involved in mitochondrial energy metabolism (Wikipedia). Cardiolipin biosynthesis occurs mainly in the mitochondria, but there also exists an alternative synthesis route for CDP-diacylglycerol that takes place in the endoplasmic reticulum. This second route may supplement this pathway. All membrane-localized enzymes are coloured dark green in the image. First, dihydroxyacetone phosphate (or glycerone phosphate) from glycolysis is used by the cytosolic enzyme glycerol-3-phosphate dehydrogenase [NAD(+)] to synthesize sn-glycerol 3-phosphate. Second, the mitochondrial outer membrane enzyme glycerol-3-phosphate acyltransferase esterifies an acyl-group to the sn-1 position of sn-glycerol 3-phosphate to form 1-acyl-sn-glycerol 3-phosphate (lysophosphatidic acid or LPA). Third, the enzyme 1-acyl-sn-glycerol-3-phosphate acyltransferase converts LPA into phosphatidic acid (PA or 1,2-diacyl-sn-glycerol 3-phosphate) by esterifying an acyl-group to the sn-2 position of the glycerol backbone. PA is then transferred to the inner mitochondrial membrane to continue cardiolipin synthesis. Fourth, magnesium-dependent phosphatidate cytidylyltransferase catalyzes the conversion of PA into CDP-diacylglycerol. Fifth, CDP-diacylglycerol--glycerol-3-phosphate 3-phosphatidyltransferase synthesizes phosphatidylglycerophosphate (PGP). Sixth, phosphatidylglycerophosphatase and protein-tyrosine phosphatase dephosphorylates PGP to form phosphatidylglycerol (PG). Last, cardiolipin synthase catalyzes the synthesis of cardiolipin by transferring a phosphatidyl group from a second CDP-diacylglycerol to PG. It requires a divalent metal cation cofactor.

Reactions among these elements
1. Dihydroxyacetone phosphate + NADH => Glycerol 3-phosphate + NAD; catalyst: Glycerol-3-phosphate dehydrogenase [NAD(+)], cytoplasmic (GPD1)
2. LysoPA(16:1(9Z)/0:0) + Arachidonyl-CoA => PA(16:1(9Z)/20:4(5Z,8Z,11Z,14Z)) + Coenzyme A; catalyst: 1-Acyl-sn-glycerol-3-phosphate acyltransferase epsilon (AGPAT5)
3. Cytidine triphosphate + PA(16:1(9Z)/20:4(5Z,8Z,11Z,14Z)) => Pyrophosphate + CDP-DG(16:1(9Z)/20:4(5Z,8Z,11Z,14Z)); catalyst: Phosphatidate cytidylyltransferase 2 (CDS2)
4. CDP-DG(16:1(9Z)/20:4(5Z,8Z,11Z,14Z)) + Glycerol 3-phosphate => PGP(16:1(9Z)/20:4(5Z,8Z,11Z,14Z)) + Cytidine monophosphate; catalyst: CDP-diacylglycerol--glycerol-3-phosphate 3-phosphatidyltransferase, mitochondrial (PGS1)

Proteins
Glycerol-3-phosphate dehydrogenase [NAD(+)], cytoplasmic (GPD1, P21695); 1-Acyl-sn-glycerol-3-phosphate acyltransferase epsilon (AGPAT5, Q9NUQ2); Phosphatidate cytidylyltransferase 2 (CDS2, O95674); CDP-diacylglycerol--glycerol-3-phosphate 3-phosphatidyltransferase, mitochondrial (PGS1, Q32NB8); Phosphatidylglycerophosphatase and protein-tyrosine phosphatase 1 (PTPMT1, Q8WUK0); Cardiolipin synthase (CRLS1, Q9UJA2); Glycerol-3-phosphate acyltransferase

Genes in the diagram
GPAM

Metabolites
Arachidonyl-CoA; CDP-DG(16:1(9Z)/20:4(5Z,8Z,11Z,14Z)); CDP-DG(18:2(9Z,11Z)/18:2(9Z,11Z)); Coenzyme A; Cytidine monophosphate; Cytidine triphosphate; Dihydroxyacetone phosphate; Glycerol 3-phosphate; Hydrogen Ion; LysoPA(16:1(9Z)/0:0); NAD; NADH; PA(16:1(9Z)/20:4(5Z,8Z,11Z,14Z)); PG(16:0/16:0); PGP(16:1(9Z)/20:4(5Z,8Z,11Z,14Z)); Phosphate; Pyrophosphate; Water

References
PMID 16678169, PMID 21173190, PMID 22409430, PMID 18238778, PMID 16460752, PMID 24549054, PMID 7772607, PMID 14702039, PMID 17974005